Clostridium difficile 630 (csbl/Jenior_CdifficileGENRE_2021): Pyruvate metabolism
Organism: Clostridioides difficile 630
9 reactions and 7 genes.
The model file names no subsystems; reactions are grouped by the subsystem or pathway that their identifiers have in BiGG, VMH, KEGG or MetaCyc, so a group may be only a fragment of its pathway.

1. (R)-Lactate:ferricytochrome-c 2-oxidoreductase (rxn00146_c), EC 1.1.2.4
   2 Cytochrome c3+ + D-Lactate <=> Pyruvate + 2 H+ + 2 Cytochrome c2+  (cytosol)
   Genes: 272563.8.peg.414

2. ATP:pyruvate,water phosphotransferase (rxn00147_c), EC 2.7.9.2
   H2O + ATP + Pyruvate => Phosphate + AMP + Phosphoenolpyruvate + 3 H+  (cytosol)
   Genes: 272563.8.peg.610

3. (R)-Lactate:NAD+ oxidoreductase (rxn00500_c), EC 1.1.1.28
   NAD + D-Lactate <=> NADH + Pyruvate + H+  (cytosol)
   Genes: 272563.8.peg.414 or 272563.8.peg.414

4. (S)-Lactate:ferricytochrome-c 2-oxidoreductase (rxn00145_c), EC 1.1.2.3
   2 Cytochrome c3+ + L-Lactate <=> Pyruvate + 2 H+ + 2 Cytochrome c2+  (cytosol)
   Genes: 272563.8.peg.2278

5. ATP:pyruvate,phosphate phosphotransferase (rxn00151_c), EC 2.7.9.1
   ATP + Phosphate + Pyruvate => PPi + AMP + Phosphoenolpyruvate + 2 H+  (cytosol)
   Genes: 272563.8.peg.2528

6. Acetyl-CoA:formate C-acetyltransferase (rxn00157_c), EC 2.3.1.54
   Acetyl-CoA + Formate <=> CoA + Pyruvate  (cytosol)

7. (S)-Malate:NADP+ oxidoreductase(oxaloacetate-decarboxylating) (rxn00161_c), EC 1.1.1.40
   NADP + L-Malate => NADPH + CO2 + Pyruvate  (cytosol)
   Genes: 272563.8.peg.1056

8. (S)-lactate acetaldehyde-lyase (formate-forming) (rxn00542_c), EC 4.1.2.36
   L-Lactate <=> Formate + Acetaldehyde  (cytosol)
   Genes: 272563.8.peg.1574

9. (R)-S-Lactoylglutathione methylglyoxal-lyase (isomerizing) (rxn01834_c), EC 4.4.1.5
   (R)-S-Lactoylglutathione <=> GSH + 2-Oxopropanal  (cytosol)
   Genes: 272563.8.peg.1191

Genes: 272563.8.peg.414, 272563.8.peg.610, 272563.8.peg.2278, 272563.8.peg.2528, 272563.8.peg.1056, 272563.8.peg.1574, 272563.8.peg.1191